Transport, extracellular in Enterococcus faecalis B1532 (part 1 of 2)
Subsystem of AGORA2 Enterococcus faecalis B1532, a genome-scale metabolic model of Enterococcus faecalis B1532, version 2.01. It holds 174 reactions and 180 genes.

reaction | equation | compartment | EC | gene rule | PMID
15DAPt: 1,5-Diaminopentane (cadaverine) export | 1,5-Diaminopentane [cytosol] → 1,5-Diaminopentane [extracellular space] | several | - | - | -
2OBUTt2r: 2-Oxobutanoate transport via proton symport, reversible | 2-Oxobutanoate [extracellular space] + H+ [extracellular space] ⇌ 2-Oxobutanoate [cytosol] + H+ [cytosol] | several | - | - | -
4ABZt2: 4-aminobenzoic acid transport via proton symport | 4-Aminobenzoate [extracellular space] + H+ [extracellular space] → 4-Aminobenzoate [cytosol] + H+ [cytosol] | several | - | - | -
5FURAt: 5-Fluorouracil transport via Faciliated Diffusion | 5-Fluorouracil [extracellular space] ⇌ 5-Fluorouracil [cytosol] | several | - | - | -
ACALDt: Acetaldehyde Reversible Transport | Acetaldehyde [extracellular space] ⇌ Acetaldehyde [cytosol] | several | - | - | -
ACGAMt2: N-acetylglucosamine transport via proton symport irreversible | N-acetyl-D-glucosamine [extracellular space] + H+ [extracellular space] → N-acetyl-D-glucosamine [cytosol] + H+ [cytosol] | several | - | - | -
ACGApts: N-Acetyl-D-glucosamine transport via PEP:Pyr PTS | N-acetyl-D-glucosamine [extracellular space] + Phosphoenolpyruvate [cytosol] → N-acetyl-D-glucosamine 6-phosphate(2-) [cytosol] + Pyruvate [cytosol] | several | 2.7.1.69 | (S97_RS11440 or S97_RS06655 or S97_RS06660) and (S97_RS11440 or S97_RS06660 or S97_RS06655) and unknown gene and S97_RS07505 | -
PYRt2r: Transport of Pyruvate Reversible via Proton Symport | H+ [extracellular space] + Pyruvate [extracellular space] ⇌ H+ [cytosol] + Pyruvate [cytosol] | several | - | - | -
ACTNdiff: R acetoin diffusion | (R)-Acetoin [extracellular space] ⇌ (R)-Acetoin [cytosol] | several | - | - | -
ACtr: acetate transporter | Acetate [extracellular space] ⇌ Acetate [cytosol] | several | - | - | -
ADEt2: adenine transport in via proton symport | Adenine [extracellular space] + H+ [extracellular space] → Adenine [cytosol] + H+ [cytosol] | several | - | - | -
ADNCNT3tc: Adenosine Transport Cnt3 | Adenosine [extracellular space] + H+ [extracellular space] ⇌ Adenosine [cytosol] + H+ [cytosol] | several | - | - | -
ADOCBLabc: Adenosylcobalamin transport via ABC system | Adenosylcobalamin [extracellular space] + ATP [cytosol] + H2O [cytosol] → Adenosylcobalamin [cytosol] + ADP [cytosol] + H+ [cytosol] + phosphate [cytosol] | several | - | 1157344.3.1577_56.peg | -
ALAASPabc: L-alanyl-L-aspartate transport via ABC system | L-alanyl-L-aspartate [extracellular space] + ATP [cytosol] + H2O [cytosol] → ADP [cytosol] + L-alanyl-L-aspartate [cytosol] + H+ [cytosol] + phosphate [cytosol] | several | - | (S97_RS08435 or S97_RS18900) or (S97_RS08425 or S97_RS18890) or (S97_RS08430 or S97_RS18905) or (S97_RS20295 or S97_RS18775 or S97_RS18885 or S97_RS12740 or S97_RS09235 or S97_RS04460 or S97_RS07955 or S97_RS18580 or S97_RS08410 or S97_RS16740 or S97_RS11430) | -
ALAGLNabc: L-alanyl-L-glutamine transport via ABC system | L-alanyl-L-glutamine [extracellular space] + ATP [cytosol] + H2O [cytosol] → ADP [cytosol] + L-alanyl-L-glutamine [cytosol] + H+ [cytosol] + phosphate [cytosol] | several | - | (S97_RS08435 or S97_RS18900) or (S97_RS18890 or S97_RS08425) or (S97_RS08430 or S97_RS18905) or (S97_RS18885 or S97_RS18775 or S97_RS12740 or S97_RS20295 or S97_RS18580 or S97_RS08410 or S97_RS16740 or S97_RS11430 or S97_RS09235 or S97_RS04460 or S97_RS07955) | -
ALAGLUabc: L-alanyl-L-glutamate transport via ABC system | L-alanyl-L-glutamate [extracellular space] + ATP [cytosol] + H2O [cytosol] → ADP [cytosol] + L-alanyl-L-glutamate [cytosol] + H+ [cytosol] + phosphate [cytosol] | several | - | (S97_RS18900 or S97_RS08435) or (S97_RS08425 or S97_RS18890) or (S97_RS18905 or S97_RS08430) or (S97_RS20295 or S97_RS12740 or S97_RS18885 or S97_RS18775 or S97_RS04460 or S97_RS07955 or S97_RS09235 or S97_RS16740 or S97_RS08410 or S97_RS11430 or S97_RS18580) | -
ALAGLYabc: L-alanylglycine transport via ABC system | L-alanylglycine [extracellular space] + ATP [cytosol] + H2O [cytosol] → ADP [cytosol] + L-alanylglycine [cytosol] + H+ [cytosol] + phosphate [cytosol] | several | - | (S97_RS18900 or S97_RS08435) or (S97_RS18890 or S97_RS08425) or (S97_RS18905 or S97_RS08430) or (S97_RS18580 or S97_RS08410 or S97_RS16740 or S97_RS11430 or S97_RS09235 or S97_RS04460 or S97_RS07955 or S97_RS18885 or S97_RS18775 or S97_RS12740 or S97_RS20295) | -
ALAHISabc: L-alanyl-L-histidine transport via ABC system | L-alanyl-L-histidine [extracellular space] + ATP [cytosol] + H2O [cytosol] → ADP [cytosol] + L-alanyl-L-histidine [cytosol] + H+ [cytosol] + phosphate [cytosol] | several | - | (S97_RS18900 or S97_RS08435) or (S97_RS18890 or S97_RS08425) or (S97_RS08430 or S97_RS18905) or (S97_RS20295 or S97_RS12740 or S97_RS18885 or S97_RS18775 or S97_RS07955 or S97_RS04460 or S97_RS09235 or S97_RS11430 or S97_RS16740 or S97_RS08410 or S97_RS18580) | -
ALALEUabc: L-alanyl-L-leucine transport via ABC system | L-alanyl-L-leucine [extracellular space] + ATP [cytosol] + H2O [cytosol] → ADP [cytosol] + L-alanyl-L-leucine [cytosol] + H+ [cytosol] + phosphate [cytosol] | several | - | (S97_RS18900 or S97_RS08435) or (S97_RS18890 or S97_RS08425) or (S97_RS08430 or S97_RS18905) or (S97_RS12740 or S97_RS18775 or S97_RS18885 or S97_RS20295 or S97_RS08410 or S97_RS16740 or S97_RS11430 or S97_RS18580 or S97_RS04460 or S97_RS07955 or S97_RS09235) | -
ALAPAT4te: Transport of Alanine via Pat4 | L-alanine [extracellular space] ⇌ L-alanine [cytosol] | several | - | 1157344.3.1065.peg | -
ALATHRabc: L-alanyl-L-threonine transport via ABC system | L-alanyl-L-threonine [extracellular space] + ATP [cytosol] + H2O [cytosol] → ADP [cytosol] + L-alanyl-L-threonine [cytosol] + H+ [cytosol] + phosphate [cytosol] | several | - | (S97_RS08435 or S97_RS18900) or (S97_RS18890 or S97_RS08425) or (S97_RS08430 or S97_RS18905) or (S97_RS09235 or S97_RS04460 or S97_RS07955 or S97_RS18580 or S97_RS08410 or S97_RS16740 or S97_RS11430 or S97_RS20295 or S97_RS18885 or S97_RS18775 or S97_RS12740) | -
ALLTNt2r: Allatoin transport in via proton symport | Allantoin [extracellular space] + H+ [extracellular space] ⇌ Allantoin [cytosol] + H+ [cytosol] | several | - | S97_RS19650 or S97_RS18380 | -
ARBTpts: arbutin transport via PEP:Pyr PTS | Arbutin [extracellular space] + Phosphoenolpyruvate [cytosol] → Arbutin 6-phosphate [cytosol] + Pyruvate [cytosol] | several | - | (S97_RS11870 or S97_RS16160 or S97_RS05310) and (S97_RS11870 or S97_RS05310 or S97_RS16160) and S97_RS07505 and unknown gene and (S97_RS11870 or S97_RS05310 or S97_RS16160) | -
ARBabc: L-arabinose transport via ABC system | L-arabinose [extracellular space] + ATP [cytosol] + H2O [cytosol] → ADP [cytosol] + L-arabinose [cytosol] + H+ [cytosol] + phosphate [cytosol] | several | 3.6.3.17 | (S97_RS14805 and S97_RS14800 and S97_RS14795) or S97_RS08570 | -
ARGabc: L-arginine transport via ABC system | L-arginine [extracellular space] + ATP [cytosol] + H2O [cytosol] → ADP [cytosol] + L-arginine [cytosol] + H+ [cytosol] + phosphate [cytosol] | several | 3.6.3.21 | 1157344.3.236_30.peg or 1157344.3.865_30.peg | -
r1667: Y+Lat2 Utilized Transport | L-arginine [extracellular space] + Ornithine [cytosol] ⇌ L-arginine [cytosol] + Ornithine [extracellular space] | several | - | 1157344.3.146.peg | -
ARGt2: L arginine transport in via proton symport | L-arginine [extracellular space] + H+ [extracellular space] → L-arginine [cytosol] + H+ [cytosol] | several | - | - | -
ARSENBabc: arsenobetaine transport in via ABC system | Arsenobetaine [extracellular space] + ATP [cytosol] + H2O [cytosol] → ADP [cytosol] + Arsenobetaine [cytosol] + H+ [cytosol] + phosphate [cytosol] | several | - | S97_RS16355 and S97_RS16350 and S97_RS16355 | -
ASNt2r: L-asparagine reversible transport via proton symport | L-asparagine [extracellular space] + H+ [extracellular space] ⇌ L-asparagine [cytosol] + H+ [cytosol] | several | - | - | -
ASPt2r: L-aspartate reversible transport via proton symport | L-aspartate [extracellular space] + H+ [extracellular space] ⇌ L-aspartate [cytosol] + H+ [cytosol] | several | - | - | -
CAt4i: Calcium transport via proton antiport, irreversible | calcium(2+) [extracellular space] + H+ [cytosol] → calcium(2+) [cytosol] + H+ [extracellular space] | several | - | - | -
CBL1abc: Cob(1)alamin transport via ABC system | ATP [cytosol] + Cob(I)alamin [extracellular space] + H2O [cytosol] → ADP [cytosol] + Cob(I)alamin [cytosol] + H+ [cytosol] + phosphate [cytosol] | several | 3.6.3.33 | S97_RS12015 and S97_RS12020 and S97_RS12025 and unknown gene | -
CBL2abc: Cob(II)alamin transport via ABC system | ATP [cytosol] + Cob(II)alamin [extracellular space] + H2O [cytosol] → ADP [cytosol] + Cob(II)alamin [cytosol] + H+ [cytosol] + phosphate [cytosol] | several | - | S97_RS12025 and S97_RS12015 and S97_RS12020 | -
CD2abc1: cadmium transport out via ABC system | ATP [cytosol] + Cadmium [cytosol] + H2O [cytosol] → ADP [cytosol] + Cadmium [extracellular space] + H+ [cytosol] + phosphate [cytosol] | several | 3.6.3.3, 3.6.3.46 | S97_RS16280 or S97_RS10885 or S97_RS08255 or S97_RS07730 | -
CELBpts: cellobiose transport via PEPPyr PTS | cellobiose [extracellular space] + Phosphoenolpyruvate [cytosol] → 6-Phospho-beta-D-glucosyl-(1,4)-D-glucose [cytosol] + Pyruvate [cytosol] | several | - | (S97_RS08955 and (S97_RS08930 or S97_RS11500 or S97_RS13015 or S97_RS09710 or S97_RS08080 or S97_RS08960 or S97_RS14965 or S97_RS05415)) or (S97_RS12635 or S97_RS09705 or S97_RS08925 or S97_RS08950) | -
CGLYabc: L-cysteinylglycine transport via ABC system | ATP [cytosol] + L-cysteinylglycine [extracellular space] + H2O [cytosol] → ADP [cytosol] + L-cysteinylglycine [cytosol] + H+ [cytosol] + phosphate [cytosol] | several | - | (S97_RS18900 or S97_RS08435) or (S97_RS18890 or S97_RS08425) or (S97_RS08430 or S97_RS18905) or (S97_RS12740 or S97_RS18775 or S97_RS18885 or S97_RS20295 or S97_RS16740 or S97_RS08410 or S97_RS11430 or S97_RS18580 or S97_RS04460 or S97_RS07955 or S97_RS09235) | -
CHLabc: choline transport via ABC system | ATP [cytosol] + Choline [extracellular space] + H2O [cytosol] → ADP [cytosol] + Choline [cytosol] + H+ [cytosol] + phosphate [cytosol] | several | - | S97_RS08215 and S97_RS08210 and S97_RS08205 and S97_RS08220 | -
CHOLabc: Choline ABC transport | ATP [cytosol] + Choline sulfate [extracellular space] + H2O [cytosol] → ADP [cytosol] + Choline sulfate [cytosol] + H+ [cytosol] + phosphate [cytosol] | several | - | S97_RS08220 and S97_RS08215 and S97_RS08205 and S97_RS08210 | -
CITt2: citrate transport in via proton symport | Citrate [extracellular space] + H+ [extracellular space] → Citrate [cytosol] + H+ [cytosol] | several | - | - | -
CO2t: CO2 Transporter via Diffusion | CO2 [extracellular space] ⇌ CO2 [cytosol] | several | - | - | -
COBALTt5: cobalt transport in/out via permease (no H+) | Co2+ [cytosol] ⇌ Co2+ [extracellular space] | several | - | S97_RS08800 | -
CRNabc: L-carnitine transport via ABC system | ATP [cytosol] + L-Carnitine [extracellular space] + H2O [cytosol] → ADP [cytosol] + L-Carnitine [cytosol] + H+ [cytosol] + phosphate [cytosol] | several | - | S97_RS08205 and S97_RS08215 and S97_RS08210 and S97_RS08220 | -
CSNt2: cytosine transport in via proton symport | cytosine [extracellular space] + H+ [extracellular space] → cytosine [cytosol] + H+ [cytosol] | several | - | S97_RS19650 | -
CTBTabc: Crotono-betaine ABC transport | ATP [cytosol] + crotonobetaine [extracellular space] + H2O [cytosol] → ADP [cytosol] + crotonobetaine [cytosol] + H+ [cytosol] + phosphate [cytosol] | several | - | S97_RS16355 and S97_RS16355 and S97_RS16350 | -
CYSt2r: L-cysteine reversible transport via proton symport | L-cysteine [extracellular space] + H+ [extracellular space] ⇌ L-cysteine [cytosol] + H+ [cytosol] | several | - | - | -
DFDCYTDabc: Gemcitabine (2,2-difluorodeoxycytidine) Purine nucleoside ABC transporter | ATP [cytosol] + Gemcitabine [extracellular space] + H2O [cytosol] → ADP [cytosol] + Gemcitabine [cytosol] + H+ [cytosol] + phosphate [cytosol] | several | - | 1157344.3.173_22.peg or 1157344.3.174_22.peg or 1157344.3.175_23.peg or 1157344.3.176_24.peg or 1157344.3.177_25.peg | -
DFDURIte: 2,2-Difluorodeoxyuridine export | 2,2-Difluorodeoxyuridine [cytosol] → 2,2-Difluorodeoxyuridine [extracellular space] | several | - | 1157344.3.173_22.peg or 1157344.3.174_22.peg or 1157344.3.175_23.peg or 1157344.3.176_24.peg or 1157344.3.177_25.peg | -
DOPA34DHPHEt: L-Dopa/Dopamine antiport | L-dopa [extracellular space] + Dopamine [cytosol] ⇌ L-dopa [cytosol] + Dopamine [extracellular space] | several | - | 1157344.3.618.peg | -
DOPA34DHPHEt6: L-Dopa/Dopamine antiport via Na+ and proton | L-dopa [extracellular space] + Dopamine [cytosol] + H+ [cytosol] + Sodium [extracellular space] ⇌ L-dopa [cytosol] + Dopamine [extracellular space] + H+ [extracellular space] + Sodium [cytosol] | several | - | 1157344.3.619.peg | -
DRIBabc: Deoxyribose transport via ABC system | ATP [cytosol] + 2-deoxy-D-ribose [extracellular space] + H2O [cytosol] → ADP [cytosol] + 2-deoxy-D-ribose [cytosol] + H+ [cytosol] + phosphate [cytosol] | several | - | unknown genes and S97_RS18195 and unknown gene | -
ETHAt2: Ethanolamine transport in via proton symport | Ethanolamine [extracellular space] + H+ [extracellular space] → Ethanolamine [cytosol] + H+ [cytosol] | several | - | S97_RS11925 | -
ETOHt2r: ethanol reversible transport via proton symport | Ethanol [extracellular space] + H+ [extracellular space] ⇌ Ethanol [cytosol] + H+ [cytosol] | several | - | - | -
FCSNt: 5-fluorocytosine transport via Faciliated Diffusion | 5-Fluorocytosine [extracellular space] ⇌ 5-Fluorocytosine [cytosol] | several | - | - | -
FE2abc: iron (II) transport via ABC system | ATP [cytosol] + Fe2+ [extracellular space] + H2O [cytosol] → ADP [cytosol] + Fe2+ [cytosol] + H+ [cytosol] + phosphate [cytosol] | several | - | S97_RS06295 | -
FE3abc: iron (III) transport via ABC system | ATP [cytosol] + Fe3+ [extracellular space] + H2O [cytosol] → ADP [cytosol] + Fe3+ [cytosol] + H+ [cytosol] + phosphate [cytosol] | several | 3.6.3.30 | - | -
FECRMabc: Ferrichrome transport via ABC module | ATP [cytosol] + Ferrichrome [extracellular space] + H2O [cytosol] → ADP [cytosol] + Ferrichrome [cytosol] + H+ [cytosol] + phosphate [cytosol] | several | - | ((S97_RS18795 or S97_RS18790) and S97_RS18780 and S97_RS18785) or (unknown gene and S97_RS04855 and unknown genes | -
FOLABCCte: Folate Transport by ABCa11 | ATP [cytosol] + Folate [cytosol] + H2O [cytosol] → ADP [cytosol] + Folate [extracellular space] + H+ [cytosol] + phosphate [cytosol] | several | - | 1157344.3.910_25.peg | -
FOLte: Folate secretion | Folate [cytosol] → Folate [extracellular space] | several | - | - | -
FORt2r: formate transport in via proton symport | Formate [extracellular space] + H+ [extracellular space] ⇌ Formate [cytosol] + H+ [cytosol] | several | - | S97_RS18720 or S97_RS10815 | -
FRUpts: D-fructose transport via PEP:Pyr PTS | D-Fructose [extracellular space] + Phosphoenolpyruvate [cytosol] → D-Fructose 1-phosphate [cytosol] + Pyruvate [cytosol] | several | - | unknown gene and S97_RS07535 and S97_RS07535 and S97_RS07535 and S97_RS07505 | -
FRUt1r: Transport of D-Fructose via Uniport | D-Fructose [extracellular space] ⇌ D-Fructose [cytosol] | several | - | - | -
GALTpts: Galactitol transport via PEP:Pyr PTS | galactitol [extracellular space] + Phosphoenolpyruvate [cytosol] → Galactitol 1-phosphate [cytosol] + Pyruvate [cytosol] | several | - | unknown genes and S97_RS07505 and unknown genes | -
GALabc: D-galactose transport via ABC system | ATP [cytosol] + D-Galactose [extracellular space] + H2O [cytosol] → ADP [cytosol] + D-Galactose [cytosol] + H+ [cytosol] + phosphate [cytosol] | several | 3.6.3.17 | - | -
GALt1r: Galactose Transport (Uniport) | D-Galactose [extracellular space] ⇌ D-Galactose [cytosol] | several | - | - | -
GAMpts: D-glucosamine transport via PEP:Pyr PTS | D-Glucosamine [extracellular space] + Phosphoenolpyruvate [cytosol] → D-Glucosamine 6-phosphate [cytosol] + Pyruvate [cytosol] | several | - | S97_RS07505 and unknown gene | -
GBBTNabc: gbbtn[c] ABC transport | ATP [cytosol] + gamma-butyrobetaine [extracellular space] + H2O [cytosol] → ADP [cytosol] + gamma-butyrobetaine [cytosol] + H+ [cytosol] + phosphate [cytosol] | several | - | S97_RS16355 and S97_RS16355 and S97_RS16350 | -
GLCNt2r: D-gluconate transport via proton symport, reversible | D-gluconate [extracellular space] + H+ [extracellular space] ⇌ D-gluconate [cytosol] + H+ [cytosol] | several | - | - | -
GLCabc: D-glucose transport via ABC system | ATP [cytosol] + D-glucose [extracellular space] + H2O [cytosol] → ADP [cytosol] + D-glucose [cytosol] + H+ [cytosol] + phosphate [cytosol] | several | 3.6.3.17 | (S97_RS14800 and S97_RS14795 and S97_RS14805) or S97_RS08570 | -
GLCpts: D-glucose transport via PEP:Pyr PTS | D-glucose [extracellular space] + Phosphoenolpyruvate [cytosol] → D-Glucose 6-phosphate [cytosol] + Pyruvate [cytosol] | several | - | (S97_RS15570 and unknown genes or (S97_RS07505 and unknown genes and S97_RS15570) or ((S97_RS04295 or S97_RS08665) and (S97_RS04295 or S97_RS08665)) | -
GLNabc: L-glutamine transport via ABC system | ATP [cytosol] + L-glutamine [extracellular space] + H2O [cytosol] → ADP [cytosol] + L-glutamine [cytosol] + H+ [cytosol] + phosphate [cytosol] | several | 3.6.3.21 | 1157344.3.1611_24.peg | -
GLUt2r: L-glutamate transport via proton symport, reversible | L-glutamate [extracellular space] + H+ [extracellular space] ⇌ L-glutamate [cytosol] + H+ [cytosol] | several | - | S97_RS05870 | -
GLYASNabc: Glycyl-L-asparagine transport via ABC system | ATP [cytosol] + Glycyl-L-asparagine [extracellular space] + H2O [cytosol] → ADP [cytosol] + Glycyl-L-asparagine [cytosol] + H+ [cytosol] + phosphate [cytosol] | several | - | (S97_RS18900 or S97_RS08435) or (S97_RS18890 or S97_RS08425) or (S97_RS08430 or S97_RS18905) or (S97_RS04460 or S97_RS07955 or S97_RS09235 or S97_RS16740 or S97_RS08410 or S97_RS11430 or S97_RS18580 or S97_RS20295 or S97_RS12740 or S97_RS18885 or S97_RS18775) | -
GLYASPabc: Glycyl-L-aspartate transport via ABC system | ATP [cytosol] + Glycyl-L-aspartate [extracellular space] + H2O [cytosol] → ADP [cytosol] + Glycyl-L-aspartate [cytosol] + H+ [cytosol] + phosphate [cytosol] | several | - | (S97_RS08435 or S97_RS18900) or (S97_RS18890 or S97_RS08425) or (S97_RS18905 or S97_RS08430) or (S97_RS07955 or S97_RS04460 or S97_RS09235 or S97_RS11430 or S97_RS08410 or S97_RS16740 or S97_RS18580 or S97_RS20295 or S97_RS12740 or S97_RS18885 or S97_RS18775) | -
GLYBabc: Glycine betaine transport via ABC system | ATP [cytosol] + glycine betaine [extracellular space] + H2O [cytosol] → ADP [cytosol] + glycine betaine [cytosol] + H+ [cytosol] + phosphate [cytosol] | several | - | (S97_RS16355 and S97_RS16350 and S97_RS16355) or S97_RS07325 or S97_RS07330 or S97_RS16350 | -
GLYCYSabc: Gly-Cys ABC transporter | ATP [cytosol] + Gly-Cys [extracellular space] + H2O [cytosol] → ADP [cytosol] + Gly-Cys [cytosol] + H+ [cytosol] + phosphate [cytosol] | several | - | (S97_RS18900 or S97_RS08435) or (S97_RS18890 or S97_RS08425) or (S97_RS18905 or S97_RS08430) or (S97_RS20295 or S97_RS18775 or S97_RS18885 or S97_RS12740 or S97_RS09235 or S97_RS04460 or S97_RS07955 or S97_RS18580 or S97_RS08410 or S97_RS16740 or S97_RS11430) | -
GLYCt: Glycerol Transport via Channel | Glycerol [cytosol] ⇌ Glycerol [extracellular space] | several | - | S97_RS13365 or S97_RS12905 | -
GLYGLNabc: Glycyl-L-glutamine transport via ABC system | ATP [cytosol] + Glycyl-L-glutamine [extracellular space] + H2O [cytosol] → ADP [cytosol] + Glycyl-L-glutamine [cytosol] + H+ [cytosol] + phosphate [cytosol] | several | - | (S97_RS18900 or S97_RS08435) or (S97_RS18890 or S97_RS08425) or (S97_RS18905 or S97_RS08430) or (S97_RS08410 or S97_RS16740 or S97_RS11430 or S97_RS18580 or S97_RS04460 or S97_RS07955 or S97_RS09235 or S97_RS12740 or S97_RS18775 or S97_RS18885 or S97_RS20295) | -
GLYGLUabc: Glycyl-L-glutamate transport via ABC system | ATP [cytosol] + Glycyl-L-glutamate [extracellular space] + H2O [cytosol] → ADP [cytosol] + Glycyl-L-glutamate [cytosol] + H+ [cytosol] + phosphate [cytosol] | several | - | (S97_RS18900 or S97_RS08435) or (S97_RS18890 or S97_RS08425) or (S97_RS18905 or S97_RS08430) or (S97_RS20295 or S97_RS18775 or S97_RS18885 or S97_RS12740 or S97_RS09235 or S97_RS07955 or S97_RS04460 or S97_RS18580 or S97_RS11430 or S97_RS16740 or S97_RS08410) | -
GLYLEUPEPT1tc: Transport of Glycylleucine by the Apical Pept1 Amino Acid Transporters | Glycylleucine [extracellular space] + H+ [extracellular space] → Glycylleucine [cytosol] + H+ [cytosol] | several | - | (S97_RS08435 or S97_RS18900) or (S97_RS08425 or S97_RS18890) or (S97_RS08430 or S97_RS18905) or (S97_RS07955 or S97_RS04460 or S97_RS09235 or S97_RS11430 or S97_RS08410 or S97_RS16740 or S97_RS18580 or S97_RS20295 or S97_RS12740 or S97_RS18885 or S97_RS18775) | -
GLYMETabc: Glycyl-L-methionine transport via ABC system | ATP [cytosol] + Glycyl-L-methionine [extracellular space] + H2O [cytosol] → ADP [cytosol] + Glycyl-L-methionine [cytosol] + H+ [cytosol] + phosphate [cytosol] | several | - | (S97_RS18900 or S97_RS08435) or (S97_RS18890 or S97_RS08425) or (S97_RS08430 or S97_RS18905) or (S97_RS11430 or S97_RS08410 or S97_RS16740 or S97_RS18580 or S97_RS07955 or S97_RS04460 or S97_RS09235 or S97_RS12740 or S97_RS18885 or S97_RS18775 or S97_RS20295) | -